Microbial metabolism in diverse environments - Papaver somniferum (opium poppy) (part 1 of 2)
KEGG pathway psom01120
Organism: Papaver somniferum (opium poppy) (Eukaryotes > Plants > Eudicots > Poppy family)
The steps and any description are KEGG's general ones. This genome's genes are matched to them by orthology.
Class: Pathway map

Reductive pentose phosphate cycle (Calvin cycle) (module M00165, complete in this genome):
1) CO2 + D-Ribulose 1,5-bisphosphate <=> 3-Phospho-D-glycerate. D-Ribulose 1,5-bisphosphate + CO2 + H2O <=> 2 3-Phospho-D-glycerate (R00024, EC 4.1.1.39). Catalysed by ribulose-bisphosphate carboxylase large chain: rbcL (26895709); ribulose-bisphosphate carboxylase small chain: 113275056, 113293231, 113304659, 113306566, 113306640, 113318867, 113318875, 113318903, 113329509, 113329536, 113330054, 113356035, 113356086, 113361997.
2) 3-Phospho-D-glycerate <=> 3-Phospho-D-glyceroyl phosphate. ATP + 3-Phospho-D-glycerate <=> ADP + 3-Phospho-D-glyceroyl phosphate (R01512, EC 2.7.2.3). Catalysed by phosphoglycerate kinase: 113277550, 113279948, 113290047, 113298652, 113306215, 113307786, 113312405, 113313474, 113323295, 113331765, 113337816, 113343431, 113343512, 113343551.
3) 3-Phospho-D-glyceroyl phosphate <=> D-Glyceraldehyde 3-phosphate. D-Glyceraldehyde 3-phosphate + Orthophosphate + NAD+ <=> 3-Phospho-D-glyceroyl phosphate + NADH + H+ (R01061, EC 1.2.1.12). Catalysed by glyceraldehyde 3-phosphate dehydrogenase (phosphorylating): 113276531, 113281052, 113287315, 113295260, 113298191, 113302631. Alternatively: D-Glyceraldehyde 3-phosphate + Orthophosphate + NADP+ <=> 3-Phospho-D-glyceroyl phosphate + NADPH + H+ (R01063, EC 1.2.1.13). Catalysed by glyceraldehyde-3-phosphate dehydrogenase (NADP+) (phosphorylating): 113271433, 113281293, 113289632, 113298929.
4) D-Glyceraldehyde 3-phosphate <=> Glycerone phosphate (R01015, EC 5.3.1.1). Catalysed by triosephosphate isomerase (TIM): 113288868, 113290301, 113312211, 113315762, 113322391.
5) D-Glyceraldehyde 3-phosphate + Glycerone phosphate <=> D-Fructose 1,6-bisphosphate. D-Fructose 1,6-bisphosphate <=> Glycerone phosphate + D-Glyceraldehyde 3-phosphate (R01068, EC 4.1.2.13). Catalysed by fructose-bisphosphate aldolase, class I: 113309123, 113321482, 113321923, 113322499, 113337564, 113348425, 113348940, 113349801, 113357679.
6) D-Fructose 1,6-bisphosphate <=> D-Fructose 6-phosphate. D-Fructose 1,6-bisphosphate + H2O <=> D-Fructose 6-phosphate + Orthophosphate (R00762, EC 3.1.3.11). Catalysed by fructose-1,6-bisphosphatase I: 113296146, 113311230, 113314464, 113328404, 113335444, 113337238, 113344678, 113344717, 113347255, 113349712, 113357594, 113360846.
7) D-Fructose 6-phosphate + D-Glyceraldehyde 3-phosphate <=> D-Erythrose 4-phosphate + D-Xylulose 5-phosphate (R01067, EC 2.2.1.1). Catalysed by transketolase: 113275213, 113304940, 113311944.
8) D-Erythrose 4-phosphate + Glycerone phosphate <=> Sedoheptulose 1,7-bisphosphate. Sedoheptulose 1,7-bisphosphate <=> Glycerone phosphate + D-Erythrose 4-phosphate (R01829, EC 4.1.2.13). Catalysed by fructose-bisphosphate aldolase, class I: 113309123, 113321482, 113321923, 113322499, 113337564, 113348425, 113348940, 113349801, 113357679.
9) From the product of step 7: D-Erythrose 4-phosphate + D-Fructose 6-phosphate <=> Sedoheptulose 7-phosphate + D-Glyceraldehyde 3-phosphate. Sedoheptulose 7-phosphate + D-Glyceraldehyde 3-phosphate <=> D-Erythrose 4-phosphate + D-Fructose 6-phosphate (R08575, EC 2.2.1.2). Catalysed by transaldolase: 113271400, 113281331, 113284313, 113355491.
10) From the product of step 8: Sedoheptulose 1,7-bisphosphate <=> Sedoheptulose 7-phosphate. Sedoheptulose 1,7-bisphosphate + H2O <=> Sedoheptulose 7-phosphate + Orthophosphate (R01845, EC 3.1.3.37). Catalysed by sedoheptulose-bisphosphatase: 113310770, 113338801.
11) Sedoheptulose 7-phosphate + D-Glyceraldehyde 3-phosphate <=> D-Ribose 5-phosphate + D-Xylulose 5-phosphate (R01641, EC 2.2.1.1). Catalysed by transketolase: 113275213, 113304940, 113311944.
12) D-Ribose 5-phosphate <=> D-Ribulose 5-phosphate (R01056, EC 5.3.1.6). Catalysed by ribose 5-phosphate isomerase A: 113296478, 113299021, 113318036, 113318968, 113326586, 113331456, 113339826, 113350557, 113351206, 113353465, 113354115, 113358424.
13) From the product of step 11: D-Xylulose 5-phosphate <=> D-Ribulose 5-phosphate. D-Ribulose 5-phosphate <=> D-Xylulose 5-phosphate (R01529, EC 5.1.3.1). Catalysed by ribulose-phosphate 3-epimerase: 113276590, 113281495, 113300388, 113318794, 113359657.
14) D-Ribulose 5-phosphate <=> D-Ribulose 1,5-bisphosphate. ATP + D-Ribulose 5-phosphate <=> ADP + D-Ribulose 1,5-bisphosphate (R01523, EC 2.7.1.19). Catalysed by phosphoribulokinase: 113297611, 113301811.

Pentose phosphate pathway (Pentose phosphate cycle) (module M00004, complete in this genome):
1) beta-D-Glucose 6-phosphate <=> D-Glucono-1,5-lactone 6-phosphate. beta-D-Glucose 6-phosphate + NADP+ <=> D-Glucono-1,5-lactone 6-phosphate + NADPH + H+ (R02736, EC 1.1.1.363, 1.1.1.49). Catalysed by glucose-6-phosphate 1-dehydrogenase: 113271695, 113276556, 113278784, 113281005, 113281557, 113302640, 113304626, 113358055. Alternatively: beta-D-Glucose 6-phosphate + NAD+ <=> D-Glucono-1,5-lactone 6-phosphate + NADH + H+ (R10907, EC 1.1.1.363). Catalysed by glucose-6-phosphate 1-dehydrogenase: 113271695, 113276556, 113278784, 113281005, 113281557, 113302640, 113304626, 113358055.
2) D-Glucono-1,5-lactone 6-phosphate <=> 6-Phospho-D-gluconate. D-Glucono-1,5-lactone 6-phosphate + H2O <=> 6-Phospho-D-gluconate (R02035, EC 3.1.1.31). Catalysed by 6-phosphogluconolactonase: 113271757, 113280906, 113280919, 113348275, 113349083.
3) 6-Phospho-D-gluconate <=> D-Ribulose 5-phosphate. 6-Phospho-D-gluconate + NADP+ <=> D-Ribulose 5-phosphate + CO2 + NADPH + H+ (R01528, EC 1.1.1.44). Catalysed by 6-phosphogluconate dehydrogenase: 113275707, 113281904, 113294600, 113328170. Alternatively: 6-Phospho-D-gluconate + NAD+ <=> D-Ribulose 5-phosphate + CO2 + NADH + H+ (R10221, EC 1.1.1.343). Catalysed by 6-phosphogluconate dehydrogenase: 113275707, 113281904, 113294600, 113328170.
4) D-Ribulose 5-phosphate <=> D-Xylulose 5-phosphate. Reaction R01529 (113276590, 113281495, 113300388, 113318794, 113359657), as in step 13 of module M00165.
5) From the product of step 3: D-Ribulose 5-phosphate <=> D-Ribose 5-phosphate. Reaction R01056 (113296478, 113299021, 113318036, 113318968, 113326586, 113331456, 113339826, 113350557, 113351206, 113353465, 113354115, 113358424), as in step 12 of module M00165.
6) D-Ribose 5-phosphate + D-Xylulose 5-phosphate <=> Sedoheptulose 7-phosphate + D-Glyceraldehyde 3-phosphate. Reaction R01641 (113275213, 113304940, 113311944), as in step 11 of module M00165.
7) Sedoheptulose 7-phosphate + D-Glyceraldehyde 3-phosphate <=> D-Erythrose 4-phosphate + D-Fructose 6-phosphate. Reaction R08575 (113271400, 113281331, 113284313, 113355491), as in step 9 of module M00165.
8) D-Erythrose 4-phosphate + D-Xylulose 5-phosphate <=> D-Fructose 6-phosphate + D-Glyceraldehyde 3-phosphate. Reaction R01067 (113275213, 113304940, 113311944), as in step 7 of module M00165.
9) D-Fructose 6-phosphate <=> alpha-D-Glucose 6-phosphate. alpha-D-Glucose 6-phosphate <=> D-Fructose 6-phosphate (R13199, EC 5.3.1.9). Catalysed by glucose-6-phosphate isomerase: 113283590, 113289242, 113294277, 113356781.
10) alpha-D-Glucose 6-phosphate <=> beta-D-Glucose 6-phosphate (R02739, EC 5.1.3.15, 5.3.1.9). Catalysed by glucose-6-phosphate 1-epimerase: 113276188, 113282310, 113299284, 113322767, 113335468, 113340195, 113347220, 113358553; glucose-6-phosphate isomerase: 113283590, 113289242, 113294277, 113356781.

C4-dicarboxylic acid cycle, NAD - malic enzyme type (module M00171, complete in this genome):
1) Phosphoenolpyruvate <=> Oxaloacetate. Orthophosphate + Oxaloacetate <=> H2O + Phosphoenolpyruvate + CO2 (R00345, EC 4.1.1.31). Catalysed by phosphoenolpyruvate carboxylase: 113275659, 113277292, 113297019, 113302232, 113344429, 113354474.
2) Oxaloacetate <=> L-Aspartate. L-Aspartate + 2-Oxoglutarate <=> Oxaloacetate + L-Glutamate (R00355, EC 2.6.1.1). Catalysed by aspartate aminotransferase, cytoplasmic: 113303925, 113338059, 113348271, 113349091; aspartate aminotransferase, mitochondrial: 113297005, 113302191.
3) L-Aspartate <=> Oxaloacetate. Reaction R00355 (113303925, 113338059, 113348271, 113349091, 113297005, 113302191), as in step 2 of module M00171.
4) Oxaloacetate <=> (S)-Malate. (S)-Malate + NAD+ <=> Oxaloacetate + NADH + H+ (R00342, EC 1.1.1.37). Catalysed by malate dehydrogenase: 113297221, 113302441, 113313205, 113317978, 113322485, 113349930; malate dehydrogenase: 113297073, 113302262, 113317930, 113331979, 113334105, 113347368, 113347395.
5) (S)-Malate <=> Pyruvate. (S)-Malate + NAD+ <=> Pyruvate + CO2 + NADH + H+ (R00214, EC 1.1.1.39). Catalysed by malate dehydrogenase (decarboxylating): 113274902, 113304446, 113322204, 113326677, 113332529, 113332530, 113345817.
6) Pyruvate <=> L-Alanine. L-Alanine + 2-Oxoglutarate <=> Pyruvate + L-Glutamate (R00258, EC 2.6.1.2). Catalysed by alanine transaminase: 113328156, 113328287, 113337177; glutamate--glyoxylate aminotransferase: 113287399, 113288598, 113318436.
7) L-Alanine <=> Pyruvate. Reaction R00258 (113328156, 113328287, 113337177, 113287399, 113288598, 113318436), as in step 6 of module M00171.
8) Pyruvate <=> Phosphoenolpyruvate. ATP + Pyruvate + Orthophosphate <=> AMP + Phosphoenolpyruvate + Diphosphate (R00206, EC 2.7.9.1). Catalysed by pyruvate, orthophosphate dikinase: 113336741, 113357328.

C4-dicarboxylic acid cycle, NADP - malic enzyme type (module M00172, complete in this genome):
1) Phosphoenolpyruvate <=> Oxaloacetate. Reaction R00345 (113275659, 113277292, 113297019, 113302232, 113344429, 113354474), as in step 1 of module M00171.
2) Oxaloacetate <=> (S)-Malate. (S)-Malate + NADP+ <=> Oxaloacetate + NADPH + H+ (R00343, EC 1.1.1.82). Catalysed by malate dehydrogenase (NADP+): 113298704, 113313201.
3) (S)-Malate <=> Pyruvate + CO2. (S)-Malate + NADP+ <=> Pyruvate + CO2 + NADPH + H+ (R00216, EC 1.1.1.40). Catalysed by malate dehydrogenase (oxaloacetate-decarboxylating)(NADP+): 113317875, 113341650, 113348167, 113349200.
4) Pyruvate <=> Phosphoenolpyruvate. Reaction R00206 (113336741, 113357328), as in step 8 of module M00171.

Assimilatory nitrate reduction, nitrate => ammonia (module M00531, complete in this genome):
1) Nitrate <=> Nitrite. Nitrite + NAD+ + H2O <=> Nitrate + NADH + H+ (R00794, EC 1.7.1.1, 1.7.1.2). Catalysed by nitrate reductase (NAD(P)H): 113346441, 113356231. Alternatively: Nitrite + NADP+ + H2O <=> Nitrate + NADPH + H+ (R00796, EC 1.7.1.2, 1.7.1.3). Catalysed by nitrate reductase (NAD(P)H): 113346441, 113356231.
2) Nitrite <=> Ammonia. Ammonia + 2 H2O + 6 Oxidized ferredoxin <=> Nitrite + 6 Reduced ferredoxin + 6 H+ (R00790, EC 1.7.7.1). Catalysed by ferredoxin-nitrite reductase: 113346649, 113356842.

Further reactions:
  Acetyl-CoA <=> Malonyl-CoA. ATP + Acetyl-CoA + HCO3- <=> ADP + Orthophosphate + Malonyl-CoA (R00742, EC 6.4.1.2). Catalysed by acetyl-CoA carboxylase, biotin carboxylase subunit: 113279632, 113290096; acetyl-CoA carboxylase carboxyl transferase subunit alpha: 113274920, 113304463, 113310143, 113321007; acetyl-CoA carboxylase carboxyl transferase subunit beta: accD (26895710); acetyl-CoA carboxylase biotin carboxyl carrier protein: 113275831, 113281786; acetyl-CoA carboxylase / biotin carboxylase 1: 113331744, 113347491.
  3-Hydroxypropionyl-CoA <=> Propenoyl-CoA. 3-Hydroxypropionyl-CoA <=> Propenoyl-CoA + H2O (R03045, EC 4.2.1.17). Catalysed by enoyl-CoA hydratase: 113299569.
  Succinate <=> Fumarate. Quinone + Succinate <=> Hydroquinone + Fumarate (R02164, EC 1.3.5.1). Catalysed by succinate dehydrogenase (ubiquinone) flavoprotein subunit: 113289231, 113289232, 113293787, 113293805; succinate dehydrogenase (ubiquinone) iron-sulfur subunit: 113276107, 113290431, 113327576, 113335886.
  Fumarate <=> (S)-Malate. (S)-Malate <=> Fumarate + H2O (R01082, EC 4.2.1.2). Catalysed by fumarate hydratase, class II: 113333675, 113342235.
  Succinate semialdehyde <=> 4-Hydroxybutanoic acid. 4-Hydroxybutanoic acid + NADP+ <=> Succinate semialdehyde + H+ + NADPH (R09281, EC 1.1.1.-). Catalysed by glyoxylate/succinic semialdehyde reductase: 113295541, 113315169, 113334869, 113358223.
  Crotonoyl-CoA <=> (S)-3-Hydroxybutanoyl-CoA. (S)-3-Hydroxybutanoyl-CoA <=> Crotonoyl-CoA + H2O (R03026, EC 4.2.1.17). Catalysed by enoyl-CoA hydratase: 113299569.
  Acetoacetyl-CoA <=> Acetyl-CoA. 2 Acetyl-CoA <=> CoA + Acetoacetyl-CoA (R00238, EC 2.3.1.9). Catalysed by acetyl-CoA C-acetyltransferase: 113288169, 113297800, 113301412, 113302006.
  2-Oxoglutarate <=> Isocitrate. Isocitrate + NADP+ <=> 2-Oxoglutarate + CO2 + NADPH + H+ (R00267, EC 1.1.1.42). Catalysed by isocitrate dehydrogenase: 113289856, 113300069, 113309939, 113318220.
  Isocitrate <=> cis-Aconitate. Isocitrate <=> cis-Aconitate + H2O (R01900, EC 4.2.1.3). Catalysed by aconitate hydratase: 113287928, 113289016, 113291462, 113304963, 113318393, 113348578.
  cis-Aconitate <=> Citrate. Citrate <=> cis-Aconitate + H2O (R01325, EC 4.2.1.3). Catalysed by aconitate hydratase: 113287928, 113289016, 113291462, 113304963, 113318393, 113348578.
  Citrate <=> Acetyl-CoA. ATP + Citrate + CoA <=> ADP + Orthophosphate + Acetyl-CoA + Oxaloacetate (R00352, EC 2.3.3.8). Catalysed by ATP citrate (pro-S)-lyase: 113276478, 113282447, 113333005, 113346902, 113346993.
  Oxaloacetate + Acetyl-CoA <=> Citrate. Citrate + CoA <=> Acetyl-CoA + H2O + Oxaloacetate (R00351, EC 2.3.3.1). Catalysed by citrate synthase: 113309208, 113321492, 113346436, 113356378.
  Isocitrate <=> Oxalosuccinate. Isocitrate + NADP+ <=> Oxalosuccinate + NADPH + H+ (R01899, EC 1.1.1.42). Catalysed by isocitrate dehydrogenase: 113289856, 113300069, 113309939, 113318220.
  Oxalosuccinate <=> 2-Oxoglutarate. Oxalosuccinate <=> 2-Oxoglutarate + CO2 (R00268, EC 1.1.1.42). Catalysed by isocitrate dehydrogenase: 113289856, 113300069, 113309939, 113318220.
  2-Oxoglutarate <=> L-Glutamate. L-Glutamate + NADP+ + H2O <=> 2-Oxoglutarate + Ammonia + NADPH + H+ (R00248, EC 1.4.1.3, 1.4.1.4). Catalysed by glutamate dehydrogenase (NAD(P)+): 113297285, 113302589, 113309825, 113321520, 113321834, 113329548; glutamate dehydrogenase (NADP+): 113294930, 113318104.
  Delta1-Piperideine-2-carboxylate <=> L-Pipecolate. L-Pipecolate + NADP+ <=> Delta1-Piperideine-2-carboxylate + NADPH + H+ (R02203, EC 1.5.1.1). Catalysed by 1-piperideine-2-carboxylate/1-pyrroline-2-carboxylate reductase [NAD(P)H]: 113274675.
  2-Oxoadipate <=> (R)-2-Hydroxyglutarate. 2-Oxoadipate + Oxygen <=> (R)-2-Hydroxyglutarate + CO2 (R13011, EC 1.13.11.93). Catalysed by 2-oxoadipate dioxygenase/decarboxylase: 113276023.
  Glycine <=> L-Serine. 5,10-Methylenetetrahydrofolate + Glycine + H2O <=> Tetrahydrofolate + L-Serine (R00945, EC 2.1.2.1). Catalysed by glycine hydroxymethyltransferase: 113271654, 113274042, 113279749, 113279750, 113280554, 113282885, 113283239, 113286604, 113286616, 113290478, 113296660, 113302650, 113310470, 113312581, 113312802, 113312834, 113321755, 113327789, 113328516, 113333776, 113339002, 113349445, 113351391, 113353136, 113356303, 113361126, 113361376, 113362255.
  L-Serine <=> Hydroxypyruvate. L-Serine + Glyoxylate <=> Hydroxypyruvate + Glycine (R00588, EC 2.6.1.45). Catalysed by alanine-glyoxylate transaminase / serine-glyoxylate transaminase / serine-pyruvate transaminase: 113313525, 113321704.
  Hydroxypyruvate <=> D-Glycerate. D-Glycerate + NAD+ <=> Hydroxypyruvate + NADH + H+ (R01388, EC 1.1.1.29, 1.1.1.81). Catalysed by glycerate dehydrogenase: 113288971, 113291123; glyoxylate/hydroxypyruvate reductase: 113301760, 113305286.
  2-Phospho-D-glycerate <=> Phosphoenolpyruvate. 2-Phospho-D-glycerate <=> Phosphoenolpyruvate + H2O (R00658, EC 4.2.1.11). Catalysed by enolase 1/2/3: 113275119, 113284259, 113295199, 113298373, 113298480, 113301902, 113303002, 113304751, 113307911, 113321380.
  5-Carboxy-2-pentenoyl-CoA <=> (3S)-3-Hydroxyadipyl-CoA. 5-Carboxy-2-pentenoyl-CoA + H2O <=> (3S)-3-Hydroxyadipyl-CoA (R06942, EC 4.2.1.17). Catalysed by enoyl-CoA hydratase: 113299569.
  (3S)-3-Hydroxyadipyl-CoA <=> 3-Oxoadipyl-CoA. (3S)-3-Hydroxyadipyl-CoA + NAD+ <=> 3-Oxoadipyl-CoA + NADH + H+ (R06941, EC 1.1.1.157). Catalysed by 3-hydroxybutyryl-CoA dehydrogenase: 113287595.
  Acetate <=> Acetyl-CoA. ATP + Acetate + CoA <=> AMP + Diphosphate + Acetyl-CoA (R00235, EC 6.2.1.1). Catalysed by acetyl-CoA synthetase: 113271453, 113281273; acetate/butyrate---CoA ligase: 113333087, 113346882.
  Formate + Tetrahydrofolate <=> 10-Formyltetrahydrofolate. Tetrahydrofolate + Formate + ATP <=> ADP + Orthophosphate + 10-Formyltetrahydrofolate (R00943, EC 6.3.4.3). Catalysed by formate--tetrahydrofolate ligase: 113309635, 113320451.
  10-Formyltetrahydrofolate <=> 5,10-Methenyltetrahydrofolate. 5,10-Methenyltetrahydrofolate + H2O <=> 10-Formyltetrahydrofolate + H+ (R01655, EC 3.5.4.9). Catalysed by methylenetetrahydrofolate dehydrogenase (NADP+) / methenyltetrahydrofolate cyclohydrolase: 113290658, 113307864, 113318127, 113350244, 113350245.
  5,10-Methenyltetrahydrofolate <=> 5,10-Methylenetetrahydrofolate. 5,10-Methylenetetrahydrofolate + NADP+ <=> 5,10-Methenyltetrahydrofolate + NADPH (R01220, EC 1.5.1.5). Catalysed by methylenetetrahydrofolate dehydrogenase (NADP+) / methenyltetrahydrofolate cyclohydrolase: 113290658, 113307864, 113318127, 113350244, 113350245.
  5,10-Methylenetetrahydrofolate <=> 5-Methyltetrahydrofolate. 5-Methyltetrahydrofolate + NAD+ <=> 5,10-Methylenetetrahydrofolate + NADH + H+ (R07168, EC 1.5.1.54). Catalysed by methylenetetrahydrofolate reductase (NADH): 113310592, 113322368.
  (2R)-3-Sulfolactate <=> 3-Sulfopyruvate. (2R)-3-Sulfolactate + NAD+ <=> 3-Sulfopyruvate + NADH + H+ (R07136, EC 1.1.1.37). Catalysed by malate dehydrogenase: 113297221, 113302441, 113313205, 113317978, 113322485, 113349930; malate dehydrogenase: 113297073, 113302262, 113317930, 113331979, 113334105, 113347368, 113347395.
  L-Aspartate <=> 4-Phospho-L-aspartate. ATP + L-Aspartate <=> ADP + 4-Phospho-L-aspartate (R00480, EC 2.7.2.4). Catalysed by aspartate kinase: 113271586, 113281164; bifunctional aspartokinase / homoserine dehydrogenase 1: 113283419, 113356609.
  4-Phospho-L-aspartate <=> L-Aspartate 4-semialdehyde. L-Aspartate 4-semialdehyde + Orthophosphate + NADP+ <=> 4-Phospho-L-aspartate + NADPH + H+ (R02291, EC 1.2.1.11). Catalysed by aspartate-semialdehyde dehydrogenase: 113286742, 113335221, 113336911.
  3-Oxopropanoate <=> Acetyl-CoA. 3-Oxopropanoate + CoA + NAD+ <=> Acetyl-CoA + CO2 + NADH + H+ (R00705, EC 1.2.1.18, 1.2.1.27). Catalysed by malonate-semialdehyde dehydrogenase (acetylating) / methylmalonate-semialdehyde dehydrogenase: 113349691, 113360054.
  3-Oxopropanoate <=> Acetyl-CoA. 3-Oxopropanoate + CoA + NADP+ <=> Acetyl-CoA + CO2 + NADPH + H+ (R00706, EC 1.2.1.18). Catalysed by malonate-semialdehyde dehydrogenase (acetylating) / methylmalonate-semialdehyde dehydrogenase: 113349691, 113360054.
  D-Fructose 6-phosphate <=> D-Fructose 1,6-bisphosphate. ATP + D-Fructose 6-phosphate <=> ADP + D-Fructose 1,6-bisphosphate (R00756, EC 2.7.1.11). Catalysed by 6-phosphofructokinase 1: 113275949, 113277430, 113281634, 113296054, 113298009, 113317098, 113319627, 113348075, 113349294.
  Oxaloacetate <=> Phosphoenolpyruvate. ATP + Oxaloacetate <=> ADP + Phosphoenolpyruvate + CO2 (R00341, EC 4.1.1.49). Catalysed by phosphoenolpyruvate carboxykinase (ATP): 113276335, 113312309, 113324328, 113333274, 113347413, 113347824, 113350563.
  Sulfate <=> Adenylyl sulfate. ATP + Sulfate <=> Diphosphate + Adenylyl sulfate (R00529, EC 2.7.7.4). Catalysed by 3'-phosphoadenosine 5'-phosphosulfate synthase: 113288840, 113290015, 113342454, 113347179.
  Adenylyl sulfate <=> 3'-Phosphoadenylyl sulfate. ATP + Adenylyl sulfate <=> ADP + 3'-Phosphoadenylyl sulfate (R00509, EC 2.7.1.25). Catalysed by adenylylsulfate kinase: 113283496, 113313540, 113323361, 113356681; 3'-phosphoadenosine 5'-phosphosulfate synthase: 113288840, 113290015, 113342454, 113347179.
  Sulfite <=> Hydrogen sulfide. Hydrogen sulfide + 6 Oxidized ferredoxin + 3 H2O <=> Sulfite + 6 Reduced ferredoxin + 6 H+ (R00859, EC 1.8.7.1). Catalysed by sulfite reductase (ferredoxin): 113310312, 113320997.
  Acetaldehyde <=> Acetate. Acetaldehyde + NAD+ + H2O <=> Acetate + NADH + H+ (R00710, EC 1.2.1.3). Catalysed by aldehyde dehydrogenase (NAD+): 113276422, 113282497, 113289286, 113297914, 113313787, 113314097, 113315326, 113320634, 113328381, 113333532, 113334861, 113335531, 113340968, 113346343, 113355794, 113356410, 113358122; aldehyde dehydrogenase family 7 member A1: 113328159, 113337233.
  Glycolate <=> Glyoxylate. Glycolate + NADP+ <=> Glyoxylate + NADPH + H+ (R00465, EC 1.1.1.79). Catalysed by glyoxylate/hydroxypyruvate reductase: 113301760, 113305286; glyoxylate/succinic semialdehyde reductase: 113295541, 113315169, 113334869, 113358223.
  Glycolate <=> Glyoxylate. Glycolate + Oxygen <=> Glyoxylate + Hydrogen peroxide (R00475, EC 1.1.3.15). Catalysed by (S)-2-hydroxy-acid oxidase: 113283254, 113286808, 113287338, 113288299, 113295425, 113301081, 113326911, 113335533, 113336126.
  Glycolate <=> Glyoxylate. Glycolate + NAD+ <=> Glyoxylate + NADH + H+ (R00717, EC 1.1.1.29). Catalysed by glycerate dehydrogenase: 113288971, 113291123.
  3-Hydroxypropanoate <=> 3-Oxopropanoate. 3-Hydroxypropanoate + NAD+ <=> 3-Oxopropanoate + NADH + H+ (R01608, EC 1.1.1.59). Catalysed by 3-hydroxyisobutyrate/3-hydroxypropionate dehydrogenase: 113278796, 113290220.
  Succinate <=> Succinyl-CoA. ITP + Succinate + CoA <=> IDP + Orthophosphate + Succinyl-CoA (R00727, EC 6.2.1.4). Catalysed by succinyl-CoA synthetase alpha subunit: 113299574, 113303401; succinyl-CoA synthetase beta subunit: 113318419, 113349865.
  Fumarate + Acetoacetate <=> 4-Fumarylacetoacetate. Acetoacetate + Fumarate <=> 4-Fumarylacetoacetate + H2O (R01364, EC 3.7.1.2). Catalysed by fumarylacetoacetase: 113333674, 113348506.
  (S)-Malate <=> Glyoxylate. (S)-Malate + CoA <=> Acetyl-CoA + H2O + Glyoxylate (R00472, EC 2.3.3.9). Catalysed by malate synthase: 113276535, 113281538.
  Pyruvate <=> Phosphoenolpyruvate. ATP + Pyruvate <=> ADP + Phosphoenolpyruvate (R00200, EC 2.7.1.40). Catalysed by pyruvate kinase: 113285450, 113287281, 113288461, 113294926, 113297359, 113298763, 113299652, 113302068, 113303490, 113310790, 113313555, 113313747, 113321581, 113322419, 113323885, 113342410, 113347198.
  Pyruvate <=> Acetyl-CoA. Pyruvate + CoA + NAD+ <=> Acetyl-CoA + CO2 + NADH + H+ (R00209, EC 1.2.1.104). Catalysed by pyruvate dehydrogenase E1 component subunit alpha: 113276347, 113283144, 113289096, 113292177, 113296906, 113343687; pyruvate dehydrogenase E1 component subunit beta: 113271555, 113281126, 113281399, 113284368, 113287340, 113295441, 113324436, 113362816; dihydrolipoyl dehydrogenase: 113333129, 113334818, 113347002, 113358155; pyruvate dehydrogenase E2 component (dihydrolipoyllysine-residue acetyltransferase): 113284373, 113288368, 113294793, 113298402, 113298760, 113306772, 113309804, 113317963, 113356142, 113358454.
  (S)-3-Hydroxybutanoyl-CoA <=> Acetoacetyl-CoA. (S)-3-Hydroxybutanoyl-CoA + NADP+ <=> Acetoacetyl-CoA + NADPH + H+ (R01976, EC 1.1.1.157). Catalysed by 3-hydroxybutyryl-CoA dehydrogenase: 113287595.
  L-Glutamate <=> L-Glutamine. 2 L-Glutamate + 2 Oxidized ferredoxin <=> L-Glutamine + 2-Oxoglutarate + 2 Reduced ferredoxin + 2 H+ (R00021, EC 1.4.7.1). Catalysed by glutamate synthase (ferredoxin): 113309085, 113320934.
  L-Glutamate <=> L-Glutamine. 2 L-Glutamate + NAD+ <=> L-Glutamine + 2-Oxoglutarate + NADH + H+ (R00093, EC 1.4.1.14). Catalysed by glutamate synthase (NADH): 113299164, 113358466.
  L-Glutamate <=> 2-Oxoglutarate. L-Glutamate + NAD+ + H2O <=> 2-Oxoglutarate + Ammonia + NADH + H+ (R00243, EC 1.4.1.3). Catalysed by glutamate dehydrogenase (NAD(P)+): 113297285, 113302589, 113309825, 113321520, 113321834, 113329548.
  2-Oxoglutarate <=> Succinyl-CoA. 2-Oxoglutarate + CoA + NAD+ <=> Succinyl-CoA + CO2 + NADH + H+ (R08549, EC 1.2.1.105). Catalysed by 2-oxoglutarate dehydrogenase E1 component: 113310801, 113313167, 113322874, 113343563; dihydrolipoyl dehydrogenase: 113333129, 113334818, 113347002, 113358155; 2-oxoglutarate dehydrogenase E2 component (dihydrolipoamide succinyltransferase): 113287983, 113303802, 113333314, 113347365.
  L-Glutamate <=> 4-Aminobutanoate. L-Glutamate <=> 4-Aminobutanoate + CO2 (R00261, EC 4.1.1.15). Catalysed by glutamate decarboxylase: 113277470, 113296491, 113296516, 113298332, 113298338, 113303166, 113316969, 113319270, 113319520, 113336305, 113341820, 113356073.
  4-Aminobutanoate <=> Succinate semialdehyde. 4-Aminobutanoate + Pyruvate <=> Succinate semialdehyde + L-Alanine (R10178, EC 2.6.1.96). Catalysed by 4-aminobutyrate---pyruvate transaminase: 113279738, 113290086.
  L-Glutamate <=> L-Glutamyl-tRNA(Glu). tRNA(Glu) + L-Glutamate + ATP <=> L-Glutamyl-tRNA(Glu) + Diphosphate + AMP (R05578, EC 6.1.1.17). Catalysed by glutamyl-tRNA synthetase: 113299338, 113318484, 113333042, 113346990, 113347096.
  L-Glutamyl-tRNA(Glu) <=> (S)-4-Amino-5-oxopentanoate. L-Glutamyl-tRNA(Glu) + NADPH + H+ <=> (S)-4-Amino-5-oxopentanoate + tRNA(Glu) + NADP+ (R04109, EC 1.2.1.70). Catalysed by glutamyl-tRNA reductase: 113313354, 113332996, 113347414.
  (S)-4-Amino-5-oxopentanoate <=> 5-Aminolevulinate. 5-Aminolevulinate <=> (S)-4-Amino-5-oxopentanoate (R02272, EC 5.4.3.8). Catalysed by glutamate-1-semialdehyde 2,1-aminomutase: 113271608, 113281093.
  5-Aminolevulinate <=> Porphobilinogen. 2 5-Aminolevulinate <=> Porphobilinogen + 2 H2O (R00036, EC 4.2.1.24). Catalysed by porphobilinogen synthase: 113298034, 113302946, 113310933, 113325389.
  Porphobilinogen <=> Hydroxymethylbilane. 4 Porphobilinogen + H2O <=> Hydroxymethylbilane + 4 Ammonia (R00084, EC 2.5.1.61). Catalysed by hydroxymethylbilane synthase: 113280224, 113290029.
  Hydroxymethylbilane <=> Uroporphyrinogen III. Hydroxymethylbilane <=> Uroporphyrinogen III + H2O (R03165, EC 4.2.1.75). Catalysed by uroporphyrinogen-III synthase: 113289472, 113297294, 113297302.
  Uroporphyrinogen III <=> Precorrin 2. 2 S-Adenosyl-L-methionine + Uroporphyrinogen III <=> 2 S-Adenosyl-L-homocysteine + Precorrin 2 (R03194, EC 2.1.1.107). Catalysed by uroporphyrin-III C-methyltransferase: 113287441, 113309163.
